One subsystem of Gut microbiome atlas model msp_0092, a genome-scale metabolic model of Sutterella wadsworthensis 1 (metagenomic species pangenome msp_0092): 8 reactions.
The model file names no subsystems; reactions are grouped by the subsystem or pathway that their identifiers have in BiGG, VMH, KEGG or MetaCyc, so a group may be only a fragment of its pathway.

1. L-Phenylalanine:2-oxoglutarate aminotransferase, EC 2.6.1.1, 2.6.1.1, 2.6.1.9, 2.6.1.5, 2.6.1.57, 2.6.1.58, 2.6.1.9
   2-Oxoglutarate + L-Phenylalanine ⇌ L-Glutamate + Phenylpyruvate  (cytosol)

2. Phenylpyruvate:oxygen oxidoreductase (hydroxylating,decarboxylating), EC 1.13.11.27
   O2 + Phenylpyruvate → CO2 + 2-Hydroxyphenylacetate  (cytosol)

3. N-Benzoylglycine amidohydrolase, EC 3.5.1.32
   H2O + Hippurate ⇌ Glycine + Benzoate  (cytosol)

4. S-Adenosyl-L-methionine:caffeoyl-CoA 3-O-methyltransferase, EC 2.1.1.104
   S-Adenosyl-L-methionine + Caffeoyl-CoA → S-Adenosyl-homocysteine + H+ + Feruloyl-CoA  (cytosol)

5. 2-phenylacetamide amidohydrolase, EC 3.5.1.4
   H2O + H+ + 2-Phenylacetamide ⇌ NH3 + PACT  (cytosol)

6. Phenylacetate:CoA ligase, EC 6.2.1.30
   ATP + CoA + PACT → PPi + AMP + Phenylacetyl-CoA  (cytosol)

7. (S)-3-hydroxyacyl-CoA:NAD+ oxidoreductase, EC 1.1.1.35
   NADH + H+ + 3-Oxoadipyl-CoA → NAD + (3S)-3-Hydroxyadipyl-CoA  (cytosol)

8. (3S)-3-hydroxyacyl-CoA hydro-lyase, EC 4.2.1.17
   H2O + 5-Carboxy-2-pentenoyl-CoA → (3S)-3-Hydroxyadipyl-CoA  (cytosol)

Subsystem: Phenylalanine metabolism